Lactobacillus reuteri strain 121 (Tjmoutinho/Lactobacillus): Glutathione metabolism
Organism: Limosilactobacillus reuteri
4 reactions and 5 genes.
The model file names no subsystems; reactions are grouped by the subsystem or pathway that their identifiers have in BiGG, VMH, KEGG or MetaCyc, so a group may be only a fragment of its pathway.

- H2O + Cys-Gly ⇌ Glycine + L-Cysteine in the cytosol. L-cysteinylglycine dipeptidase (EC 3.4.11.1, 3.4.11.2, 3.4.11.23), encoded by 1598_._276_._peg_._2216 or 1598_._276_._peg_._375.
- ATP + L-Glutamate + L-Cysteine → ADP + Phosphate + H+ + gamma-Glutamylcysteine in the cytosol. L-Glutamate:L-cysteine gamma-ligase (ADP-forming) (EC 6.3.2.2), encoded by 1598_._276_._peg_._1628 or 1598_._276_._peg_._2205.
- 2 GSH + H2S2O3 ⇌ H+ + Sulfite + Oxidized glutathione + H2S in the cytosol. Thiosulfate:thiol sulfurtransferase (EC 2.8.1.3), encoded by 1598_._276_._peg_._948.
- NADPH + H+ + Oxidized glutathione → NADP + 2 GSH in the cytosol. glutathione:NADP+ oxidoreductase (EC 1.6.4.2, 1.8.1.7), no gene assigned.

Genes: 1598_._276_._peg_._1628, 1598_._276_._peg_._2205, 1598_._276_._peg_._2216, 1598_._276_._peg_._375, 1598_._276_._peg_._948